Path2Models BMID000000141812: genome-scale metabolic model of Arthromitus sp. (strain SFB-mouse-Japan)
Generated automatically from KEGG and MetaCyc with the SuBliMinaL Toolbox for the Path2Models project (PMID 24180668). The file also holds 599 placeholder transport steps without genes, one for each metabolite, which are not listed.

The model has 484 reactions, 1141 metabolites and 250 genes. Metabolites by compartment: intracellular 555, extracellular 553, biomass 33.
The model assigns no subsystems; reactions are grouped by the KEGG pathway of their KEGG reaction, so a group may be only a fragment of its pathway. Arrows are two-way because the pipeline did not curate directions.

Subsystems (reactions, genes):
- Purine metabolism: 55, 42
- Fatty acid biosynthesis: 42, 10
- Glycolysis / Gluconeogenesis: 32, 23
- Pyrimidine metabolism: 29, 29
- Amino sugar and nucleotide sugar metabolism: 26, 24
- Aminoacyl-tRNA biosynthesis: 23, 23
- Pentose phosphate pathway: 18, 15
- Fructose and mannose metabolism: 18, 16
- Methane metabolism: 16, 12
- Pyruvate metabolism: 16, 18
- Cysteine and methionine metabolism: 16, 12
- Phenylalanine, tyrosine and tryptophan biosynthesis: 16, 8
- Arginine and proline metabolism: 15, 10
- Carbon fixation in photosynthetic organisms: 14, 12
- Alanine, aspartate and glutamate metabolism: 14, 8
- One carbon pool by folate: 14, 5
- Peptidoglycan biosynthesis: 14, 11
- Glycerophospholipid metabolism: 14, 10
- Terpenoid backbone biosynthesis: 14, 9
- Galactose metabolism: 12, 9
- Glyoxylate and dicarboxylate metabolism: 11, 5
- Biotin metabolism: 11, 6
- Lysine biosynthesis: 10, 10
- Carbon fixation pathways in prokaryotes: 10, 16
- Nicotinate and nicotinamide metabolism: 9, 5
- Glycine, serine and threonine metabolism: 8, 6
- Starch and sucrose metabolism: 8, 6
- Reactions with no subsystem: 8, 11
- Valine, leucine and isoleucine degradation: 8, 7
- Pantothenate and CoA biosynthesis: 8, 6
- Selenocompound metabolism: 8, 7
- Glutathione metabolism: 7, 5
- Valine, leucine and isoleucine biosynthesis: 7, 2
- Tryptophan metabolism: 7, 3
- Citrate cycle (TCA cycle): 7, 7
- D-Glutamine and D-glutamate metabolism: 6, 6
- Chloroalkane and chloroalkene degradation: 6, 3
- Folate biosynthesis: 6, 1
- Biosynthesis of unsaturated fatty acids: 5, 4
- Nitrogen metabolism: 5, 4
- Tyrosine metabolism: 5, 3
- Phenylalanine metabolism: 5, 2
- Glycerolipid metabolism: 5, 5
- Thiamine metabolism: 5, 4
- Porphyrin and chlorophyll metabolism: 5, 3
- Pentose and glucuronate interconversions: 4, 4
- Butanoate metabolism: 4, 3
- Ascorbate and aldarate metabolism: 3, 7
- Cyanoamino acid metabolism: 3, 2
- Glucosinolate biosynthesis: 3, 2
- beta-Alanine metabolism: 3, 2
- Taurine and hypotaurine metabolism: 3, 4
- Streptomycin biosynthesis: 3, 4
- Propanoate metabolism: 3, 6
- Polycyclic aromatic hydrocarbon degradation: 3, 1
- Riboflavin metabolism: 3, 1
- Inositol phosphate metabolism: 2, 3
- Fatty acid degradation: 2, 2
- Histidine metabolism: 2, 2
- Isoquinoline alkaloid biosynthesis: 2, 1
- Tropane, piperidine and pyridine alkaloid biosynthesis: 2, 1
- D-Alanine metabolism: 2, 3
- Naphthalene degradation: 2, 1
- Primary bile acid biosynthesis: 2, 1
- Ether lipid metabolism: 2, 1
- Sphingolipid metabolism: 2, 1
- Ubiquinone and other terpenoid-quinone biosynthesis: 1, 1
- Novobiocin biosynthesis: 1, 1
- Butirosin and neomycin biosynthesis: 1, 2
- Polyketide sugar unit biosynthesis: 1, 1
- Biosynthesis of vancomycin group antibiotics: 1, 1
- Benzoate degradation: 1, 1
- Dioxin degradation: 1, 1
- Xylene degradation: 1, 1
- Tetracycline biosynthesis: 1, 4
- Aflatoxin biosynthesis: 1, 4
- Vitamin B6 metabolism: 1, 2
- Zeatin biosynthesis: 1, 1
- Biosynthesis of ansamycins: 1, 2
- Limonene and pinene degradation: 1, 1
- Bisphenol degradation: 1, 1

Biomass reaction BIOMASS_REACTION: glycine + L-tyrosine zwitterion + L-aspartate(1-) + L-lysinium(1+) + L-threonine zwitterion + L-isoleucine zwitterion + L-leucine zwitterion + L-valine zwitterion + L-argininium(1+) + L-asparagine zwitterion + glutamate(1-) + L-glutamine zwitterion + L-proline + L-histidine zwitterion + L-alanine zwitterion + L-serine + L-cysteine zwitterion + L-methionine zwitterion + L-phenylalanine + L-tryptophan zwitterion + AMP + GMP(3-) + CMP + UMP(2-) + dAMP + dGMP(2-) + dCMP(2-) + dTMP + glycogen + ATP => ADP + phosphate + biomass